Fatty acid synthesis in Enterococcus faecalis SF105
Subsystem of AGORA2 Enterococcus faecalis SF105, a genome-scale metabolic model of Enterococcus faecalis SF105, version 2.01. It holds 109 reactions and 6 genes.

1. 2-methylpropionyl-ACPmalonyl-[acyl-carrier-protein] C-acyltransferase (decarboxylating), EC 2.3.1.41
   2-methylpropionyl-ACP,isobutyryl-ACP + proton + Malonyl-[acyl-carrier protein] => 4-methyl-3-oxo-pentanoyl-ACP + acyl carrier protein + Carbon dioxide  (cytosol)
   Genes: UM9_RS20065 and (UM9_RS20040 or UM9_RS05415)

2. 4-methyl-3-oxo-pentanoyl-ACPNADP+ oxidoreductase, EC 1.1.1.100
   4-methyl-3-oxo-pentanoyl-ACP + proton + Nicotinamide adenine dinucleotide phosphate - reduced <=> 4-methyl-3-hydroxy-pentanoyl-ACP + Nicotinamide adenine dinucleotide phosphate  (cytosol)
   Genes: UM9_RS20045

3. 3-methylbutanoyl-ACPmalonyl-[acyl-carrier-protein] C-acyltransferase (decarboxylating), EC 2.3.1.41
   3-methylbutanoyl-ACP,isovaleryl-ACP + proton + Malonyl-[acyl-carrier protein] => 5-methyl-3-oxo-hexanoyl-ACP + acyl carrier protein + Carbon dioxide  (cytosol)
   Genes: (UM9_RS05415 or UM9_RS20040) and UM9_RS20065

4. 5-methyl-3-oxo-hexanoyl-ACPNADP+ oxidoreductase, EC 1.1.1.100
   5-methyl-3-oxo-hexanoyl-ACP + proton + Nicotinamide adenine dinucleotide phosphate - reduced <=> 5-methyl-3-hydroxy-hexanoyl-ACP + Nicotinamide adenine dinucleotide phosphate  (cytosol)
   Genes: UM9_RS20045

5. 5-methyl-3-hydroxy-hexanoyl-ACP hydro-lyase, EC 4.2.1.59
   5-methyl-3-hydroxy-hexanoyl-ACP => 5-methyl-trans-hex-2-enoyl-ACP + Water  (cytosol)

6. 5-methyl-trans-hex-2-enoyl-ACPNAD+ oxidoreductase (A-specific), EC 1.3.1.9
   5-methyl-trans-hex-2-enoyl-ACP + proton + Nicotinamide adenine dinucleotide - reduced => 5-methyl-hexanoyl-ACP + Nicotinamide adenine dinucleotide  (cytosol)
   Genes: UM9_RS05410

7. 5-methyl-hexanoyl-ACPmalonyl-[acyl-carrier-protein] C-acyltransferase (decarboxylating), EC 2.3.1.41
   5-methyl-hexanoyl-ACP + proton + Malonyl-[acyl-carrier protein] => 7-methyl-3-oxo-octanoyl-ACP + acyl carrier protein + Carbon dioxide  (cytosol)
   Genes: UM9_RS20065 and (UM9_RS20040 or UM9_RS05415)

8. 7-methyl-3-oxo-octanoyl-ACPNADP+ oxidoreductase, EC 1.1.1.100
   7-methyl-3-oxo-octanoyl-ACP + proton + Nicotinamide adenine dinucleotide phosphate - reduced <=> 7-methyl-3-hydroxy-octanoyl-ACP + Nicotinamide adenine dinucleotide phosphate  (cytosol)
   Genes: UM9_RS20045

9. 7-methyl-3-hydroxy-octanoyl-ACP hydro-lyase, EC 4.2.1.59
   7-methyl-3-hydroxy-octanoyl-ACP => 7-methyl-trans-oct-2-enoyl-ACP + Water  (cytosol)

10. 7-methyl-trans-oct-2-enoyl-ACPNAD+ oxidoreductase (A-specific), EC 1.3.1.9
   7-methyl-trans-oct-2-enoyl-ACP + proton + Nicotinamide adenine dinucleotide - reduced => 7-methyl-octanoyl-ACP + Nicotinamide adenine dinucleotide  (cytosol)
   Genes: UM9_RS05410

11. 7-methyl-octanoyl-ACPmalonyl-[acyl-carrier-protein] C-acyltransferase (decarboxylating), EC 2.3.1.41
   7-methyl-octanoyl-ACP + proton + Malonyl-[acyl-carrier protein] => 9-methyl-3-oxo-decanoyl-ACP + acyl carrier protein + Carbon dioxide  (cytosol)
   Genes: (UM9_RS05415 or UM9_RS20040) and UM9_RS20065

12. 9-methyl-3-oxo-decanoyl-ACPNADP+ oxidoreductase, EC 1.1.1.100
   9-methyl-3-oxo-decanoyl-ACP + proton + Nicotinamide adenine dinucleotide phosphate - reduced <=> 9-methyl-3-hydroxy-decanoyl-ACP + Nicotinamide adenine dinucleotide phosphate  (cytosol)
   Genes: UM9_RS20045

13. 9-methyl-3-hydroxy-decanoyl-ACP hydro-lyase, EC 4.2.1.59
   9-methyl-3-hydroxy-decanoyl-ACP => 9-methyl-trans-dec-2-enoyl-ACP + Water  (cytosol)

14. 9-methyl-trans-dec-2-enoyl-ACPNAD+ oxidoreductase (A-specific), EC 1.3.1.9
   9-methyl-trans-dec-2-enoyl-ACP + proton + Nicotinamide adenine dinucleotide - reduced => 9-methyl-decanoyl-ACP + Nicotinamide adenine dinucleotide  (cytosol)
   Genes: UM9_RS05410

15. 9-methyl-decanoyl-ACPmalonyl-[acyl-carrier-protein] C-acyltransferase (decarboxylating), EC 2.3.1.41
   9-methyl-decanoyl-ACP + proton + Malonyl-[acyl-carrier protein] => 11-methyl-3-oxo-dodecanoyl-ACP + acyl carrier protein + Carbon dioxide  (cytosol)
   Genes: UM9_RS20065 and (UM9_RS05415 or UM9_RS20040)

16. 11-methyl-3-oxo-dodecanoyl-ACPNADP+ oxidoreductase, EC 1.1.1.100
   11-methyl-3-oxo-dodecanoyl-ACP + proton + Nicotinamide adenine dinucleotide phosphate - reduced <=> 11-methyl-3-hydroxy-dodecanoyl-ACP + Nicotinamide adenine dinucleotide phosphate  (cytosol)
   Genes: UM9_RS20045

17. 11-methyl-3-hydroxy-dodecanoyl-ACP hydro-lyase, EC 4.2.1.59
   11-methyl-3-hydroxy-dodecanoyl-ACP => 11-methyl-trans-dodec-2-enoyl-ACP + Water  (cytosol)

18. 11-methyl-trans-dodec-2-enoyl-ACPNAD+ oxidoreductase (A-specific), EC 1.3.1.9
   11-methyl-trans-dodec-2-enoyl-ACP + proton + Nicotinamide adenine dinucleotide - reduced => 11-methyl-dodecanoyl-ACP + Nicotinamide adenine dinucleotide  (cytosol)
   Genes: UM9_RS05410

19. 11-methyl-dodecanoyl-ACPmalonyl-[acyl-carrier-protein] C-acyltransferase (decarboxylating), EC 2.3.1.41
   11-methyl-dodecanoyl-ACP + proton + Malonyl-[acyl-carrier protein] => 13-methyl-3-oxo-tetra-decanoyl-ACP + acyl carrier protein + Carbon dioxide  (cytosol)
   Genes: (UM9_RS05415 or UM9_RS20040) and UM9_RS20065

20. 13-methyl-3-oxo-tetra-decanoyl-ACPNADP+ oxidoreductase, EC 1.1.1.100
   13-methyl-3-oxo-tetra-decanoyl-ACP + proton + Nicotinamide adenine dinucleotide phosphate - reduced <=> 13-methyl-3-hydroxy-tetra-decanoyl-ACP + Nicotinamide adenine dinucleotide phosphate  (cytosol)
   Genes: UM9_RS20045

21. 13-methyl-3-hydroxy-tetra-decanoyl-ACP hydro-lyase, EC 4.2.1.59
   13-methyl-3-hydroxy-tetra-decanoyl-ACP => 13-methyl-trans-tetra-dec-2-enoyl-ACP + Water  (cytosol)

22. 13-methyl-trans-tetra-dec-2-enoyl-ACPNAD+ oxidoreductase (A-specific), EC 1.3.1.9
   13-methyl-trans-tetra-dec-2-enoyl-ACP + proton + Nicotinamide adenine dinucleotide - reduced => 13-methyl-tetra-decanoyl-ACP + Nicotinamide adenine dinucleotide  (cytosol)
   Genes: UM9_RS05410

23. 13-methyl-tetra-decanoyl-ACPmalonyl-[acyl-carrier-protein] C-acyltransferase (decarboxylating), EC 2.3.1.41
   13-methyl-tetra-decanoyl-ACP + proton + Malonyl-[acyl-carrier protein] => 15-methyl-3-oxo-hexa-decanoyl-ACP + acyl carrier protein + Carbon dioxide  (cytosol)
   Genes: UM9_RS20065 and (UM9_RS20040 or UM9_RS05415)

24. 15-methyl-3-oxo-hexa-decanoyl-ACPNADP+ oxidoreductase, EC 1.1.1.100
   15-methyl-3-oxo-hexa-decanoyl-ACP + proton + Nicotinamide adenine dinucleotide phosphate - reduced <=> 15-methyl-3-hydroxy-hexa-decanoyl-ACP + Nicotinamide adenine dinucleotide phosphate  (cytosol)
   Genes: UM9_RS20045

25. 15-methyl-3-hydroxy-hexa-decanoyl-ACP hydro-lyase, EC 4.2.1.59
   15-methyl-3-hydroxy-hexa-decanoyl-ACP => 15-methyl-trans-hexa-dec-2-enoyl-ACP + Water  (cytosol)

26. 15-methyl-trans-hexa-dec-2-enoyl-ACPNAD+ oxidoreductase (A-specific), EC 1.3.1.9
   15-methyl-trans-hexa-dec-2-enoyl-ACP + proton + Nicotinamide adenine dinucleotide - reduced => 15-methyl-hexa-decanoyl-ACP + Nicotinamide adenine dinucleotide  (cytosol)
   Genes: UM9_RS05410

27. 4-methyl-3-oxo-hexanoyl-ACPmalonyl-[acyl-carrier-protein] C-acyltransferase (decarboxylating), EC 2.3.1.41
   2-methylbutanoyl-ACP,2-methylbutyryl-ACP + proton + Malonyl-[acyl-carrier protein] => 4-methyl-3-oxo-hexanoyl-ACP + acyl carrier protein + Carbon dioxide  (cytosol)
   Genes: UM9_RS20065 and (UM9_RS20040 or UM9_RS05415)

28. 4-methyl-3-oxo-hexanoyl-ACPNADP+ oxidoreductase, EC 1.1.1.100
   4-methyl-3-oxo-hexanoyl-ACP + proton + Nicotinamide adenine dinucleotide phosphate - reduced <=> 4-methyl-3-hydroxy-hexanoyl-ACP + Nicotinamide adenine dinucleotide phosphate  (cytosol)
   Genes: UM9_RS20045

29. 4-methyl-3-hydroxy-hexanoyl-ACP hydro-lyase, EC 4.2.1.59
   4-methyl-3-hydroxy-hexanoyl-ACP => 4-methyl-trans-hex-2-enoyl-ACP + Water  (cytosol)

30. 4-methyl-trans-hex-2-enoyl-ACPNAD+ oxidoreductase (A-specific), EC 1.3.1.9
   4-methyl-trans-hex-2-enoyl-ACP + proton + Nicotinamide adenine dinucleotide - reduced => 4-methyl-hexanoyl-ACP + Nicotinamide adenine dinucleotide  (cytosol)
   Genes: UM9_RS05410

31. 4-methyl-hexanoyl-ACPmalonyl-[acyl-carrier-protein] C-acyltransferase (decarboxylating), EC 2.3.1.41
   4-methyl-hexanoyl-ACP + proton + Malonyl-[acyl-carrier protein] => 6-methyl-3-oxo-octanoyl-ACP + acyl carrier protein + Carbon dioxide  (cytosol)
   Genes: (UM9_RS05415 or UM9_RS20040) and UM9_RS20065

32. 6-methyl-3-oxo-octanoyl-ACPNADP+ oxidoreductase, EC 1.1.1.100
   6-methyl-3-oxo-octanoyl-ACP + proton + Nicotinamide adenine dinucleotide phosphate - reduced <=> 6-methyl-3-hydroxy-octanoyl-ACP + Nicotinamide adenine dinucleotide phosphate  (cytosol)
   Genes: UM9_RS20045

33. 6-methyl-3-hydroxy-octanoyl-ACP hydro-lyase, EC 4.2.1.59
   6-methyl-3-hydroxy-octanoyl-ACP => 6-methyl-trans-oct-2-enoyl-ACP + Water  (cytosol)

34. 6-methyl-trans-oct-2-enoyl-ACPNAD+ oxidoreductase (A-specific), EC 1.3.1.9
   6-methyl-trans-oct-2-enoyl-ACP + proton + Nicotinamide adenine dinucleotide - reduced => 6-methyl-octanoyl-ACP + Nicotinamide adenine dinucleotide  (cytosol)
   Genes: UM9_RS05410

35. 6-methyl-octanoyl-ACPmalonyl-[acyl-carrier-protein] C-acyltransferase (decarboxylating), EC 2.3.1.41
   6-methyl-octanoyl-ACP + proton + Malonyl-[acyl-carrier protein] => 8-methyl-3-oxo-decanoyl-ACP + acyl carrier protein + Carbon dioxide  (cytosol)
   Genes: UM9_RS20065 and (UM9_RS20040 or UM9_RS05415)

36. 8-methyl-3-oxo-decanoyl-ACPNADP+ oxidoreductase, EC 1.1.1.100
   8-methyl-3-oxo-decanoyl-ACP + proton + Nicotinamide adenine dinucleotide phosphate - reduced <=> 8-methyl-3-hydroxy-decanoyl-ACP + Nicotinamide adenine dinucleotide phosphate  (cytosol)
   Genes: UM9_RS20045

37. 8-methyl-3-hydroxy-decanoyl-ACP hydro-lyase, EC 4.2.1.59
   8-methyl-3-hydroxy-decanoyl-ACP => 8-methyl-trans-dec-2-enoyl-ACP + Water  (cytosol)

38. 8-methyl-trans-dec-2-enoyl-ACPNAD+ oxidoreductase (A-specific), EC 1.3.1.9
   8-methyl-trans-dec-2-enoyl-ACP + proton + Nicotinamide adenine dinucleotide - reduced => 8-methyl-decanoyl-ACP + Nicotinamide adenine dinucleotide  (cytosol)
   Genes: UM9_RS05410

39. 8-methyl-decanoyl-ACPmalonyl-[acyl-carrier-protein] C-acyltransferase (decarboxylating), EC 2.3.1.41
   8-methyl-decanoyl-ACP + proton + Malonyl-[acyl-carrier protein] => 10-methyl-3-oxo-dodecanoyl-ACP + acyl carrier protein + Carbon dioxide  (cytosol)
   Genes: (UM9_RS05415 or UM9_RS20040) and UM9_RS20065

40. 10-methyl-3-oxo-dodecanoyl-ACPNADP+ oxidoreductase, EC 1.1.1.100
   10-methyl-3-oxo-dodecanoyl-ACP + proton + Nicotinamide adenine dinucleotide phosphate - reduced <=> 10-methyl-3-hydroxy-dodecanoyl-ACP + Nicotinamide adenine dinucleotide phosphate  (cytosol)
   Genes: UM9_RS20045

41. 10-methyl-3-hydroxy-dodecanoyl-ACP hydro-lyase, EC 4.2.1.59
   10-methyl-3-hydroxy-dodecanoyl-ACP => 10-methyl-trans-dodec-2-enoyl-ACP + Water  (cytosol)

42. 10-methyl-trans-dodec-2-enoyl-ACPNAD+ oxidoreductase (A-specific), EC 1.3.1.9
   10-methyl-trans-dodec-2-enoyl-ACP + proton + Nicotinamide adenine dinucleotide - reduced => 10-methyl-dodecanoyl-ACP + Nicotinamide adenine dinucleotide  (cytosol)
   Genes: UM9_RS05410

43. 10-methyl-dodecanoyl-ACPmalonyl-[acyl-carrier-protein] C-acyltransferase (decarboxylating), EC 2.3.1.41
   10-methyl-dodecanoyl-ACP + proton + Malonyl-[acyl-carrier protein] => 12-methyl-3-oxo-tetra-decanoyl-ACP + acyl carrier protein + Carbon dioxide  (cytosol)
   Genes: (UM9_RS20040 or UM9_RS05415) and UM9_RS20065

44. 12-methyl-3-oxo-tetra-decanoyl-ACPNADP+ oxidoreductase, EC 1.1.1.100
   12-methyl-3-oxo-tetra-decanoyl-ACP + proton + Nicotinamide adenine dinucleotide phosphate - reduced <=> 12-methyl-3-hydroxy-tetra-decanoyl-ACP + Nicotinamide adenine dinucleotide phosphate  (cytosol)
   Genes: UM9_RS20045

45. 12-methyl-3-hydroxy-tetra-decanoyl-ACP hydro-lyase, EC 4.2.1.59
   12-methyl-3-hydroxy-tetra-decanoyl-ACP => 12-methyl-trans-tetra-dec-2-enoyl-ACP + Water  (cytosol)

46. 12-methyl-trans-tetra-dec-2-enoyl-ACPNAD+ oxidoreductase (A-specific), EC 1.3.1.9
   12-methyl-trans-tetra-dec-2-enoyl-ACP + proton + Nicotinamide adenine dinucleotide - reduced => 12-methyl-tetra-decanoyl-ACP + Nicotinamide adenine dinucleotide  (cytosol)
   Genes: UM9_RS05410

47. 12-methyl-tetra-decanoyl-ACPmalonyl-[acyl-carrier-protein] C-acyltransferase (decarboxylating), EC 2.3.1.41
   12-methyl-tetra-decanoyl-ACP + proton + Malonyl-[acyl-carrier protein] => 14-methyl-3-oxo-hexa-decanoyl-ACP + acyl carrier protein + Carbon dioxide  (cytosol)
   Genes: UM9_RS20065 and (UM9_RS20040 or UM9_RS05415)

48. 14-methyl-3-oxo-hexa-decanoyl-ACPNADP+ oxidoreductase, EC 1.1.1.100
   14-methyl-3-oxo-hexa-decanoyl-ACP + proton + Nicotinamide adenine dinucleotide phosphate - reduced <=> 14-methyl-3-hydroxy-hexa-decanoyl-ACP + Nicotinamide adenine dinucleotide phosphate  (cytosol)
   Genes: UM9_RS20045

49. 14-methyl-3-hydroxy-hexa-decanoyl-ACP hydro-lyase, EC 4.2.1.59
   14-methyl-3-hydroxy-hexa-decanoyl-ACP => 14-methyl-trans-hexa-dec-2-enoyl-ACP + Water  (cytosol)

50. 14-methyl-trans-hexa-dec-2-enoyl-ACPNAD+ oxidoreductase (A-specific), EC 1.3.1.9
   14-methyl-trans-hexa-dec-2-enoyl-ACP + proton + Nicotinamide adenine dinucleotide - reduced => 14-methyl-hexa-decanoyl-ACP + Nicotinamide adenine dinucleotide  (cytosol)
   Genes: UM9_RS05410

51. 10-methyl-trans-undec-2-enoyl-ACPNAD+ oxidoreductase (A-specific), EC 1.3.1.9
   10-methyl-trans-undec-2-enoyl-ACP + proton + Nicotinamide adenine dinucleotide - reduced => 10-methyl-undecanoyl-ACP + Nicotinamide adenine dinucleotide  (cytosol)
   Genes: UM9_RS05410

52. 10-methyl-undecanoyl-ACPmalonyl-[acyl-carrier-protein] C-acyltransferase (decarboxylating), EC 2.3.1.41
   10-methyl-undecanoyl-ACP + proton + Malonyl-[acyl-carrier protein] => 12-methyl-3-oxo-tridecanoyl-ACP + acyl carrier protein + Carbon dioxide  (cytosol)
   Genes: (UM9_RS20040 or UM9_RS05415) and UM9_RS20065

53. 12-methyl-3-oxo-tridecanoyl-ACPNADP+ oxidoreductase, EC 1.1.1.100
   12-methyl-3-oxo-tridecanoyl-ACP + proton + Nicotinamide adenine dinucleotide phosphate - reduced <=> 12-methyl-3-hydroxy-tridecanoyl-ACP + Nicotinamide adenine dinucleotide phosphate  (cytosol)
   Genes: UM9_RS20045

54. 12-methyl-trans-tridec-2-enoyl-ACPNAD+ oxidoreductase (A-specific), EC 1.3.1.9
   12-methyl-trans-tridec-2-enoyl-ACP + proton + Nicotinamide adenine dinucleotide - reduced => 12-methyl-tridecanoyl-ACP + Nicotinamide adenine dinucleotide  (cytosol)
   Genes: UM9_RS05410

55. 12-methyl-tridecanoyl-ACPmalonyl-[acyl-carrier-protein] C-acyltransferase (decarboxylating), EC 2.3.1.41
   12-methyl-tridecanoyl-ACP + proton + Malonyl-[acyl-carrier protein] => 14-methyl-3-oxo-pentadecanoyl-ACP + acyl carrier protein + Carbon dioxide  (cytosol)
   Genes: (UM9_RS20040 or UM9_RS05415) and UM9_RS20065

56. 14-methyl-3-oxo-pentadecanoyl-ACPNADP+ oxidoreductase, EC 1.1.1.100
   14-methyl-3-oxo-pentadecanoyl-ACP + proton + Nicotinamide adenine dinucleotide phosphate - reduced <=> 14-methyl-3-hydroxy-pentadecanoyl-ACP + Nicotinamide adenine dinucleotide phosphate  (cytosol)
   Genes: UM9_RS20045

57. 14-methyl-trans-pentadec-2-enoyl-ACPNAD+ oxidoreductase (A-specific), EC 1.3.1.9
   14-methyl-trans-pentadec-2-enoyl-ACP + proton + Nicotinamide adenine dinucleotide - reduced => 14-methyl-pentadecanoyl-ACP + Nicotinamide adenine dinucleotide  (cytosol)
   Genes: UM9_RS05410

58. 4-methyl-trans-pent-2-enoyl-ACPNAD+ oxidoreductase (A-specific), EC 1.3.1.9
   4-methyl-trans-pent-2-enoyl-ACP + proton + Nicotinamide adenine dinucleotide - reduced => 4-methyl-pentanoyl-ACP + Nicotinamide adenine dinucleotide  (cytosol)
   Genes: UM9_RS05410

59. 4-methyl-pentanoyl-ACPmalonyl-[acyl-carrier-protein] C-acyltransferase (decarboxylating), EC 2.3.1.41
   4-methyl-pentanoyl-ACP + proton + Malonyl-[acyl-carrier protein] => 6-methyl-3-oxo-heptanoyl-ACP + acyl carrier protein + Carbon dioxide  (cytosol)
   Genes: (UM9_RS05415 or UM9_RS20040) and UM9_RS20065

60. 6-methyl-3-oxo-heptanoyl-ACPNADP+ oxidoreductase, EC 1.1.1.100
   6-methyl-3-oxo-heptanoyl-ACP + proton + Nicotinamide adenine dinucleotide phosphate - reduced <=> 6-methyl-3-hydroxy-heptanoyl-ACP + Nicotinamide adenine dinucleotide phosphate  (cytosol)
   Genes: UM9_RS20045

61. 6-methyl-trans-hept-2-enoyl-ACPNAD+ oxidoreductase (A-specific), EC 1.3.1.9
   6-methyl-trans-hept-2-enoyl-ACP + proton + Nicotinamide adenine dinucleotide - reduced => 6-methyl-heptanoyl-ACP + Nicotinamide adenine dinucleotide  (cytosol)
   Genes: UM9_RS05410

62. 6-methyl-heptanoyl-ACPmalonyl-[acyl-carrier-protein] C-acyltransferase (decarboxylating), EC 2.3.1.41
   6-methyl-heptanoyl-ACP + proton + Malonyl-[acyl-carrier protein] => 8-methyl-3-oxo-nonanoyl-ACP + acyl carrier protein + Carbon dioxide  (cytosol)
   Genes: UM9_RS20065 and (UM9_RS05415 or UM9_RS20040)

63. 8-methyl-3-oxo-nonanoyl-ACPNADP+ oxidoreductase, EC 1.1.1.100
   8-methyl-3-oxo-nonanoyl-ACP + proton + Nicotinamide adenine dinucleotide phosphate - reduced <=> 8-methyl-3-hydroxy-nonanoyl-ACP + Nicotinamide adenine dinucleotide phosphate  (cytosol)
   Genes: UM9_RS20045

64. 8-methyl-trans-non-2-enoyl-ACPNAD+ oxidoreductase (A-specific), EC 1.3.1.9
   8-methyl-trans-non-2-enoyl-ACP + proton + Nicotinamide adenine dinucleotide - reduced => 8-methyl-nonanoyl-ACP + Nicotinamide adenine dinucleotide  (cytosol)
   Genes: UM9_RS05410

65. 8-methyl-nonanoyl-ACPmalonyl-[acyl-carrier-protein] C-acyltransferase (decarboxylating), EC 2.3.1.41
   8-methyl-nonanoyl-ACP + proton + Malonyl-[acyl-carrier protein] => 10-methyl-3-oxo-undecanoyl-ACP + acyl carrier protein + Carbon dioxide  (cytosol)
   Genes: (UM9_RS20040 or UM9_RS05415) and UM9_RS20065

66. 10-methyl-3-oxo-undecanoyl-ACPNADP+ oxidoreductase, EC 1.1.1.100
   10-methyl-3-oxo-undecanoyl-ACP + proton + Nicotinamide adenine dinucleotide phosphate - reduced <=> 10-methyl-3-hydroxy-undecanoyl-ACP + Nicotinamide adenine dinucleotide phosphate  (cytosol)
   Genes: UM9_RS20045

67. Fatty-Acid- Coenzyme A Ligase (Tetradecanoate), EC 6.2.1.3
   ATP + Coenzyme A + tetradecanoate (n-C14:0) => AMP + Diphosphate + Tetradecanoyl-CoA (n-C14:0CoA)  (cytosol)
   Genes: UM9_RS06225

68. C160 Fatty Acid Activation, EC 6.2.1.3
   ATP + Coenzyme A + Hexadecanoate (n-C16:0) => AMP + Palmitoyl-CoA (n-C16:0CoA) + Diphosphate  (cytosol)
   Genes: UM9_RS06225

69. Fatty-Acid- Coenzyme A Ligase (Hexadecenoate)
   ATP + Coenzyme A + Hexadecenoate (n-C16:1) <=> AMP + Hexadecenoyl-CoA (n-C16:1CoA) + Diphosphate  (cytosol)
   Genes: UM9_RS06225

70. C180 Fatty Acid Activation, EC 6.2.1.3
   ATP + Coenzyme A + octadecanoate (n-C18:0) => AMP + Diphosphate + Stearoyl-CoA (n-C18:0CoA)  (cytosol)
   Genes: UM9_RS06225

71. C181 Fatty Acid Activation, EC 6.2.1.3
   ATP + Coenzyme A + octadecenoate (n-C18:1) => AMP + Octadecenoyl-CoA (n-C18:1CoA) + Diphosphate  (cytosol)
   Genes: UM9_RS06225

72. fatty-acid--CoA ligase (ANTEISO15), EC 6.2.1.3
   ATP + Coenzyme A + Fatty acid (Anteiso-C15:0) <=> fa4coa,Anteiso-C15:0 CoA Anteisopentadecanoyl-CoA + AMP + Diphosphate  (cytosol)
   Genes: UM9_RS06225

73. fatty-acid--CoA ligase (ANTEISO17), EC 6.2.1.3
   ATP + Coenzyme A + Fatty acid (Anteiso-C17:0) <=> fa12coa,Anteiso-C17:0 CoA Anteisoheptadecanoyl-CoA + AMP + Diphosphate  (cytosol)
   Genes: UM9_RS06225

74. fatty-acid--CoA ligase (ISO14), EC 6.2.1.3
   ATP + Coenzyme A + Fatty acid (Iso-C14:0) <=> AMP + fa1coa,Iso-C14:0 CoA Isotetradecanoyl-CoA + Diphosphate  (cytosol)
   Genes: UM9_RS06225

75. fatty-acid--CoA ligase (ISO15), EC 6.2.1.3
   ATP + Coenzyme A + Fatty acid (Iso-C15:0) <=> AMP + fa3coa,Iso-C15:0 CoA Isopentadecanoyl-CoA + Diphosphate  (cytosol)
   Genes: UM9_RS06225

76. fatty-acid--CoA ligase (ISO16), EC 6.2.1.3
   ATP + Coenzyme A + Fatty acid (iso-C16:0) <=> AMP + fa6coa,Iso-C16:0 CoA Isohexadecanoyl-CoA + Diphosphate  (cytosol)
   Genes: UM9_RS06225

77. fatty-acid--CoA ligase (ISO17), EC 6.2.1.3
   ATP + Coenzyme A + Fatty acid (Iso-C17:0) <=> AMP + fa11coa, Iso-C17:0 CoA Isoheptadecanoyl-CoA + Diphosphate  (cytosol)
   Genes: UM9_RS06225

78. beta-ketoacyl-ACP synthase, EC 2.3.1.41
   Acetyl-ACP + proton + Malonyl-[acyl-carrier protein] => acyl carrier protein + Acetoacetyl-ACP + Carbon dioxide  (cytosol)
   Genes: (UM9_RS20040 or UM9_RS05415) and UM9_RS20065

79. 3-oxoacyl-[acyl-carrier-protein] reductase (n-C4:0), EC 1.1.1.100
   Acetoacetyl-ACP + proton + Nicotinamide adenine dinucleotide phosphate - reduced <=> (3R)-3-Hydroxyacyl-[acyl-carrier protein] + Nicotinamide adenine dinucleotide phosphate  (cytosol)
   Genes: UM9_RS20045

80. 3-hydroxyacyl-[acyl-carrier-protein] dehydratase (n-C4:0), EC 4.2.1.59
   (3R)-3-Hydroxyacyl-[acyl-carrier protein] => But-2-enoyl-[acyl-carrier protein] + Water  (cytosol)

81. enoyl-[acyl-carrier-protein] reductase (NADH) (n-C4:0), EC 1.3.1.9
   But-2-enoyl-[acyl-carrier protein] + proton + Nicotinamide adenine dinucleotide - reduced => Butyryl-ACP (n-C4:0ACP) + Nicotinamide adenine dinucleotide  (cytosol)
   Genes: UM9_RS05410

82. 3-oxoacyl-[acyl-carrier-protein] synthase (n-C6:0), EC 2.3.1.41
   Butyryl-ACP (n-C4:0ACP) + proton + Malonyl-[acyl-carrier protein] => 3-Oxohexanoyl-[acyl-carrier protein] + acyl carrier protein + Carbon dioxide  (cytosol)
   Genes: (UM9_RS20040 or UM9_RS05415) and UM9_RS20065

83. 3-oxoacyl-[acyl-carrier-protein] reductase (n-C6:0), EC 1.1.1.100
   3-Oxohexanoyl-[acyl-carrier protein] + proton + Nicotinamide adenine dinucleotide phosphate - reduced <=> (R)-3-Hydroxyhexanoyl-[acyl-carrier protein] + Nicotinamide adenine dinucleotide phosphate  (cytosol)
   Genes: UM9_RS20045

84. 3-hydroxyacyl-[acyl-carrier-protein] dehydratase (n-C6:0), EC 4.2.1.59
   (R)-3-Hydroxyhexanoyl-[acyl-carrier protein] => Water + trans-Hex-2-enoyl-[acyl-carrier protein]  (cytosol)

85. enoyl-[acyl-carrier-protein] reductase (NADH) (n-C6:0), EC 1.3.1.9
   proton + Nicotinamide adenine dinucleotide - reduced + trans-Hex-2-enoyl-[acyl-carrier protein] => Hexanoyl-ACP (n-C6:0ACP) + Nicotinamide adenine dinucleotide  (cytosol)
   Genes: UM9_RS05410

86. 3-oxoacyl-[acyl-carrier-protein] synthase (n-C8:0), EC 2.3.1.41
   proton + Hexanoyl-ACP (n-C6:0ACP) + Malonyl-[acyl-carrier protein] => 3-Oxooctanoyl-[acyl-carrier protein] + acyl carrier protein + Carbon dioxide  (cytosol)
   Genes: (UM9_RS05415 or UM9_RS20040) and UM9_RS20065

87. 3-oxoacyl-[acyl-carrier-protein] reductase (n-C8:0), EC 1.1.1.100
   3-Oxooctanoyl-[acyl-carrier protein] + proton + Nicotinamide adenine dinucleotide phosphate - reduced <=> (R)-3-Hydroxyoctanoyl-[acyl-carrier protein] + Nicotinamide adenine dinucleotide phosphate  (cytosol)
   Genes: UM9_RS20045

88. 3-hydroxyacyl-[acyl-carrier-protein] dehydratase (n-C8:0), EC 4.2.1.59
   (R)-3-Hydroxyoctanoyl-[acyl-carrier protein] => Water + trans-Oct-2-enoyl-[acyl-carrier protein]  (cytosol)

89. enoyl-[acyl-carrier-protein] reductase (NADH) (n-C8:0), EC 1.3.1.9
   proton + Nicotinamide adenine dinucleotide - reduced + trans-Oct-2-enoyl-[acyl-carrier protein] => Nicotinamide adenine dinucleotide + Octanoyl-ACP (n-C8:0ACP)  (cytosol)
   Genes: UM9_RS05410

90. 3-oxoacyl-[acyl-carrier-protein] synthase (n-C10:0), EC 2.3.1.41
   proton + Malonyl-[acyl-carrier protein] + Octanoyl-ACP (n-C8:0ACP) => 3-Oxodecanoyl-[acyl-carrier protein] + acyl carrier protein + Carbon dioxide  (cytosol)
   Genes: UM9_RS20065 and (UM9_RS20040 or UM9_RS05415)

91. 3-oxoacyl-[acyl-carrier-protein] reductase (n-C10:0), EC 1.1.1.100
   3-Oxodecanoyl-[acyl-carrier protein] + proton + Nicotinamide adenine dinucleotide phosphate - reduced <=> (R)-3-Hydroxydecanoyl-[acyl-carrier protein] + Nicotinamide adenine dinucleotide phosphate  (cytosol)
   Genes: UM9_RS20045

92. 3-hydroxyacyl-[acyl-carrier-protein] dehydratase (n-C10:0), EC 4.2.1.59
   (R)-3-Hydroxydecanoyl-[acyl-carrier protein] => Water + trans-Dec-2-enoyl-[acyl-carrier protein]  (cytosol)

93. enoyl-[acyl-carrier-protein] reductase (NADH) (n-C10:0), EC 1.3.1.9
   proton + Nicotinamide adenine dinucleotide - reduced + trans-Dec-2-enoyl-[acyl-carrier protein] => Decanoyl-ACP (n-C10:0ACP) + Nicotinamide adenine dinucleotide  (cytosol)
   Genes: UM9_RS05410

94. 3-oxoacyl-[acyl-carrier-protein] synthase (n-C12:0), EC 2.3.1.41
   Decanoyl-ACP (n-C10:0ACP) + proton + Malonyl-[acyl-carrier protein] => 3-Oxododecanoyl-[acyl-carrier protein] + acyl carrier protein + Carbon dioxide  (cytosol)
   Genes: (UM9_RS05415 or UM9_RS20040) and UM9_RS20065

95. 3-oxoacyl-[acyl-carrier-protein] reductase (n-C12:0), EC 1.1.1.100
   3-Oxododecanoyl-[acyl-carrier protein] + proton + Nicotinamide adenine dinucleotide phosphate - reduced <=> (R)-3-Hydroxydodecanoyl-[acyl-carrier protein] + Nicotinamide adenine dinucleotide phosphate  (cytosol)
   Genes: UM9_RS20045

96. 3-hydroxyacyl-[acyl-carrier-protein] dehydratase (n-C12:0), EC 4.2.1.59
   (R)-3-Hydroxydodecanoyl-[acyl-carrier protein] => Water + trans-Dodec-2-enoyl-[acyl-carrier protein]  (cytosol)

97. enoyl-[acyl-carrier-protein] reductase (NADH) (n-C12:0), EC 1.3.1.9
   proton + Nicotinamide adenine dinucleotide - reduced + trans-Dodec-2-enoyl-[acyl-carrier protein] => Dodecanoyl-ACP (n-C12:0ACP) + Nicotinamide adenine dinucleotide  (cytosol)
   Genes: UM9_RS05410

98. 3-oxoacyl-[acyl-carrier-protein] synthase (n-C14:0), EC 2.3.1.41
   Dodecanoyl-ACP (n-C12:0ACP) + proton + Malonyl-[acyl-carrier protein] => 3-Oxotetradecanoyl-[acyl-carrier protein] + acyl carrier protein + Carbon dioxide  (cytosol)
   Genes: (UM9_RS20040 or UM9_RS05415) and UM9_RS20065

99. 3-oxoacyl-[acyl-carrier-protein] reductase (n-C14:0), EC 1.1.1.100
   3-Oxotetradecanoyl-[acyl-carrier protein] + proton + Nicotinamide adenine dinucleotide phosphate - reduced <=> (R)-3-Hydroxytetradecanoyl-[acyl-carrier protein] + Nicotinamide adenine dinucleotide phosphate  (cytosol)
   Genes: UM9_RS20045

100. 3-hydroxyacyl-[acyl-carrier-protein] dehydratase (n-C14:0), EC 4.2.1.59
   (R)-3-Hydroxytetradecanoyl-[acyl-carrier protein] => Water + trans-Tetradec-2-enoyl-[acyl-carrier protein]  (cytosol)

101. enoyl-[acyl-carrier-protein] reductase (NADH) (n-C14:0), EC 1.3.1.9
   proton + Nicotinamide adenine dinucleotide - reduced + trans-Tetradec-2-enoyl-[acyl-carrier protein] => Myristoyl-ACP (n-C14:0ACP) + Nicotinamide adenine dinucleotide  (cytosol)
   Genes: UM9_RS05410

102. 3-oxoacyl-[acyl-carrier-protein] synthase (n-C16:0), EC 2.3.1.41
   proton + Malonyl-[acyl-carrier protein] + Myristoyl-ACP (n-C14:0ACP) => 3-Oxohexadecanoyl-[acyl-carrier protein] + acyl carrier protein + Carbon dioxide  (cytosol)
   Genes: UM9_RS20065 and (UM9_RS20040 or UM9_RS05415)

103. 3-oxoacyl-[acyl-carrier-protein] reductase (n-C16:0), EC 1.1.1.100
   3-Oxohexadecanoyl-[acyl-carrier protein] + proton + Nicotinamide adenine dinucleotide phosphate - reduced <=> R-3-hydroxypalmitoyl-[acyl-carrier protein] + Nicotinamide adenine dinucleotide phosphate  (cytosol)
   Genes: UM9_RS20045

104. 3-hydroxyacyl-[acyl-carrier-protein] dehydratase (n-C16:0), EC 4.2.1.59
   R-3-hydroxypalmitoyl-[acyl-carrier protein] => Water + trans-Hexadec-2-enoyl-[acyl-carrier protein]  (cytosol)

105. enoyl-[acyl-carrier-protein] reductase (NADH) (n-C16:0), EC 1.3.1.9
   proton + Nicotinamide adenine dinucleotide - reduced + trans-Hexadec-2-enoyl-[acyl-carrier protein] => Nicotinamide adenine dinucleotide + Palmitoyl-ACP (n-C16:0ACP)  (cytosol)
   Genes: UM9_RS05410

106. 3-oxoacyl-[acyl-carrier-protein] synthase (n-C18:0), EC 2.3.1.41
   proton + Malonyl-[acyl-carrier protein] + Palmitoyl-ACP (n-C16:0ACP) => 3-Oxooctadecanoyl-[acyl-carrier protein] + acyl carrier protein + Carbon dioxide  (cytosol)
   Genes: (UM9_RS20040 or UM9_RS05415) and UM9_RS20065

107. 3-oxoacyl-[acyl-carrier-protein] reductase (n-C18:0), EC 1.1.1.100
   3-Oxooctadecanoyl-[acyl-carrier protein] + proton + Nicotinamide adenine dinucleotide phosphate - reduced <=> (R)-3-Hydroxyoctadecanoyl-[acyl-carrier protein] + Nicotinamide adenine dinucleotide phosphate  (cytosol)
   Genes: UM9_RS20045

108. 3-hydroxyacyl-[acyl-carrier-protein] dehydratase (n-C18:0), EC 4.2.1.59
   (R)-3-Hydroxyoctadecanoyl-[acyl-carrier protein] => Water + trans-octadec-2-enoyl-[acyl-carrier protein]  (cytosol)

109. enoyl-[acyl-carrier-protein] reductase (NADH) (n-C18:0), EC 1.3.1.9
   proton + Nicotinamide adenine dinucleotide - reduced + trans-octadec-2-enoyl-[acyl-carrier protein] => Nicotinamide adenine dinucleotide + Octadecanoyl-ACP (n-C18:0ACP)  (cytosol)
   Genes: UM9_RS05410

Genes: UM9_RS20045, UM9_RS20065, UM9_RS20040, UM9_RS05415, UM9_RS05410, UM9_RS06225